One carbon pool by folate in Gardnerella vaginalis 41V
Subsystem of 907262.3 (emmamglass/bacterialvaginosis_interactions), a genome-scale metabolic model of Gardnerella vaginalis 41V. It holds 14 reactions and 9 genes.
The model file names no subsystems; reactions are grouped by the subsystem or pathway that their identifiers have in BiGG, VMH, KEGG or MetaCyc, so a group may be only a fragment of its pathway.
Identifiers like lpil:LIP_0154 are KEGG genes, often of other species, which seem to stand in for this genome's matching genes.

- 5-Formyltetrahydrofolate + ATP → 5-10-Methenyltetrahydrofolate + ADP + Phosphate in the cytosol. 5-Formyltetrahydrofolate Cyclo-Ligase (EC 6.3.3.2), encoded by lpil:LIP_0154.
- H+ + 10-Formyltetrahydrofolate ⇌ H2O + 5-10-Methenyltetrahydrofolate in the cytosol. Methenyltetrahydrofolate Cyclohydrolase (EC 3.5.4.9), encoded by gvg:HMPREF0421_20985.
- NADPH + 5-10-Methenyltetrahydrofolate ⇌ NADP + 5-10-Methylenetetrahydrofolate in the cytosol. Methylenetetrahydrofolate Dehydrogenase (Nadp+) (EC 1.5.1.5), encoded by gvg:HMPREF0421_20985.
- NADH + H+ + 5-10-Methylenetetrahydrofolate ⇌ NAD + 5-Methyltetrahydrofolate in the cytosol. 5-Methyltetrahydrofolate:Nad+ Oxidoreductase (EC 1.5.1.20), encoded by gvh:HMPREF9231_0818.
- NADPH + H+ + 5-10-Methylenetetrahydrofolate ⇌ NADP + 5-Methyltetrahydrofolate in the cytosol. 5,10-methylenetetrahydrofolate reductase (FADH)-(NADP) (EC 1.5.1.20), encoded by gvh:HMPREF9231_0818.
- N-Formyl-GAR + 2 H+ + Tetrahydrofolate ⇌ H2O + 5-10-Methenyltetrahydrofolate + GAR in the cytosol. N2-Formyl-N1-(5-phospho-D-ribosyl)glycinamide formyltransferase (EC 2.1.2.2), encoded by gvh:HMPREF9231_0696.
- Folate + 2 NADPH + 2 H+ ⇌ 2 NADP + Tetrahydrofolate in the cytosol. 5,6,7,8-Tetrahydrofolate:Nadp+ Oxidoreductase (EC 1.5.1.3), encoded by gvg:HMPREF0421_20548.
- NADP + Tetrahydrofolate ⇌ NADPH + H+ + Dihydrofolate in the cytosol. 5,6,7,8-tetrahydrofolate:NADP+ oxidoreductase (EC 1.5.1.3), encoded by gvg:HMPREF0421_20548.
- NAD + Dihydrofolate ⇌ NADH + H+ + Folate in the cytosol. Dihydrofolate:NAD+ oxidoreductase (EC 1.5.1.3), encoded by gvg:HMPREF0421_20548.
- 2 NAD + Tetrahydrofolate ⇌ 2 NADH + 2 H+ + Folate in the cytosol. 5,6,7,8-Tetrahydrofolate:NAD+ oxidoreductase (EC 1.5.1.3), encoded by gvg:HMPREF0421_20548.
- NADP + Dihydrofolate ⇌ NADPH + H+ + Folate in the cytosol. Dihydrofolate:NADP+ oxidoreductase (EC 1.5.1.3), encoded by gvg:HMPREF0421_20548.
- NADH + H+ + Dihydrofolate ⇌ NAD + Tetrahydrofolate in the cytosol. 5,6,7,8-Tetrahydrofolate:NAD+ oxidoreductase (EC 1.5.1.3), encoded by gvg:HMPREF0421_20548.
- ATP + Formate + Tetrahydrofolate ⇌ ADP + Phosphate + 10-Formyltetrahydrofolate in the cytosol. Formate--Tetrahydrofolate Ligase (EC 6.3.4.3), encoded by gvg:HMPREF0421_20275.
- L-Methionyl-tRNA + 10-Formyltetrahydrofolate ⇌ N-Formylmethionyl-tRNA + H+ + Tetrahydrofolate in the cytosol. 10-Formyltetrahydrofolate:L-methionyl-tRNA N-formyltransferase (EC 2.1.2.9), encoded by thep:DYI95_004580 or gvh:HMPREF9231_0777 or tmr:Tmar_0918.